One subsystem of AGORA 1.03 Desulfovibrio piger ATCC 29098, a genome-scale metabolic model of Desulfovibrio piger ATCC 29098: 10 reactions and 6 genes.

1. 1-deoxy-D-xylulose 5-phosphate synthase, EC 2.2.1.7
   Glyceraldehyde 3-phosphate + H+ + pyruvate -> CO2 + 1-deoxy-D-xylulose 5-phosphate  (cytosol)
   Genes: 411464.8.peg.849

2. 1-deoxy-D-xylulose reductoisomerase, reversible
   1-deoxy-D-xylulose 5-phosphate + H+ + NADPH <-> 2-C-methyl-D-erythritol 4-phosphate + NADP+  (cytosol)
   Genes: 411464.8.peg.1748

3. 2-C-methyl-D-erythritol 4-phosphate cytidylyltransferase, EC 2.7.7.60
   2-C-methyl-D-erythritol 4-phosphate + CTP + H+ -> 4-(cytidine 5-diphospho)-2-C-methyl-D-erythritol + Diphosphate  (cytosol)
   Genes: 411464.8.peg.450

4. 4-(cytidine 5-diphospho)-2-C-methyl-D-erythritol kinase, EC 2.7.1.148
   4-(cytidine 5-diphospho)-2-C-methyl-D-erythritol + ATP -> 2-phospho-4-(cytidine 5-diphospho)-2-C-methyl-D-erythritol + ADP + H+  (cytosol)
   Genes: 411464.8.peg.962

5. 2-C-methyl-D-erythritol 2,4-cyclodiphosphate synthase, EC 4.6.1.12
   2-phospho-4-(cytidine 5-diphospho)-2-C-methyl-D-erythritol -> 2-C-methyl-D-erythritol 2,4-cyclodiphosphate + CMP  (cytosol)
   Genes: 411464.8.peg.450

6. 2C-methyl-D-erythritol 2,4 cyclodiphosphate dehydratase
   2-C-methyl-D-erythritol 2,4-cyclodiphosphate + NADH -> 1-hydroxy-2-methyl-2-(E)-butenyl 4-diphosphate + H2O + NAD+  (cytosol)
   Genes: 411464.8.peg.843

7. 1-hydroxy-2-methyl-2-(E)-butenyl 4-diphosphate reductase (dmpp), EC 1.17.1.2
   1-hydroxy-2-methyl-2-(E)-butenyl 4-diphosphate + H+ + NADH -> Dimethylallyl diphosphate + H2O + NAD+  (cytosol)
   Genes: 411464.8.peg.1628

8. 4-hydroxy-3-methylbut-2-enyl diphosphate reductase (NADP), reversible
   1-hydroxy-2-methyl-2-(E)-butenyl 4-diphosphate + H+ + NADPH <-> Dimethylallyl diphosphate + H2O + NADP+  (cytosol)
   Genes: 411464.8.peg.1628

9. 1-hydroxy-2-methyl-2-(E)-butenyl 4-diphosphate reductase (ipdp), EC 1.17.1.2
   1-hydroxy-2-methyl-2-(E)-butenyl 4-diphosphate + H+ + NADH -> H2O + Isopentenyl diphosphate + NAD+  (cytosol)
   Genes: 411464.8.peg.1628

10. isopentenyl-diphosphateNAD(P)+ oxidoreductase
   1-hydroxy-2-methyl-2-(E)-butenyl 4-diphosphate + H+ + NADPH -> H2O + Isopentenyl diphosphate + NADP+  (cytosol)
   Genes: 411464.8.peg.1628

Genes: 411464.8.peg.962, 411464.8.peg.1628, 411464.8.peg.1748, 411464.8.peg.849, 411464.8.peg.843, 411464.8.peg.450

Subsystem: Terpenoid backbone biosynthesis